SRR9275346.asm1 (Gibbons-Lab/2021_microbiome_course_data): Amino acid metabolism: Valine, Leucine and Isoleucine biosynthesis
Organism: an organism or community that the file does not name
3 reactions and 3 genes.
The model file names no subsystems; reactions are grouped by the subsystem or pathway that their identifiers have in BiGG, VMH, KEGG or MetaCyc, so a group may be only a fragment of its pathway.

1. Acetolactate synthase (step 2) (ACLSb)
   2-(alpha-Hydroxyethyl)thiamine diphosphate + Pyruvate => (S)-2-Acetolactate + Thiamine diphosphate  (cytosol)
   Genes: k141_848_245 or k141_848_246

2. Ketol-acid reductoisomerase (KARI_1)
   (S)-2-Aceto-2-hydroxybutanoate => (R)-3-Hydroxy-3-methyl-2-oxopentanoate  (cytosol)
   Genes: k141_848_105

3. Ketol-acid reductoisomerase, (R)-2,3-Dihydroxy-3-methylpentanoate forming (KARI_23dhmp_1)
   (R)-3-Hydroxy-3-methyl-2-oxopentanoate + H+ + NADPH => (R)-2,3-Dihydroxy-3-methylpentanoate + NADP+  (cytosol)
   Genes: k141_848_105